Pathway: Sulfur cycle - Methylophaga pinxianii
KEGG pathway mpin01320
Organism: Methylophaga pinxianii (Prokaryotes > Bacteria > other Gammaproteobacteria > Methylophaga)
The steps and any description are KEGG's general ones. This genome's genes are matched to them by orthology.
Class: Pathway map

Sulfur is one of the six most common chemical elements CHNOPS that constitute living organisms. This map shows a biogeochemical cycle of sulfur compounds and how different microorganisms are responsible for chemical transformations under different environments including atmospheric, hydrospheric and lithospheric environments. Details of chemical reactions and responsible enzymes are shown in map00920 for Sulfur metabolism. Here chemical transformations are represented by KEGG modules, including sulfur reduction from elemental sulfur to hydrogen sulfide by sulfur-reducing bacteria and archaea, sulfide oxidation from hydrogen sulfide to elemental sulfur by sulfur-oxidizing phototrophs, sulfur oxidataion from thiosulfate to sulfate by sulfur-oxidizing chemotrophs, dissimilatory sulfate reduction by sulfate-reducing bacteria and archaea, and assimilatory sulfate reduction by both prokaryotes and eukaryotes excluding animals.

Assimilatory sulfate reduction, sulfate => H2S (module M00176, complete in this genome):
1) Sulfate => Adenylyl sulfate. ATP + Sulfate <=> Diphosphate + Adenylyl sulfate (R00529, EC 2.7.7.4). Catalysed by sulfate adenylyltransferase subunit 1: cysN (LGT42_013460); sulfate adenylyltransferase subunit 2: cysD (LGT42_013465).
2) Adenylyl sulfate => 3'-Phosphoadenylyl sulfate. ATP + Adenylyl sulfate <=> ADP + 3'-Phosphoadenylyl sulfate (R00509, EC 2.7.1.25). Catalysed by adenylylsulfate kinase: cysC (LGT42_011325).
3) 3'-Phosphoadenylyl sulfate => Sulfite. Thioredoxin + 3'-Phosphoadenylyl sulfate <=> Thioredoxin disulfide + Sulfite + Adenosine 3',5'-bisphosphate (R02021, EC 1.8.4.8). Catalysed by phosphoadenosine phosphosulfate reductase: LGT42_013470.
4) Sulfite => Hydrogen sulfide. Hydrogen sulfide + 3 NADP+ + 3 H2O <=> Sulfite + 3 NADPH + 3 H+ (R00858, EC 1.8.1.2). Catalysed by sulfite reductase (NADPH) flavoprotein alpha-component: LGT42_008630; sulfite reductase (NADPH) hemoprotein beta-component: LGT42_008635, LGT42_013440.

Further reactions:
Thiosulfate => Sulfate. Thiosulfate + 5 H2O + 8 Ferricytochrome c <=> 2 Sulfate + 8 Ferrocytochrome c + 10 H+ (R10151). Catalysed by sulfane dehydrogenase subunit SoxC: soxC (LGT42_009550); sulfur-oxidizing protein SoxY: LGT42_000020, LGT42_004245, LGT42_009555; sulfur-oxidizing protein SoxZ: soxZ (LGT42_004250); S-disulfanyl-L-cysteine oxidoreductase SoxD: LGT42_009545.
Hydrogen sulfide => Sulfur. Hydrogen sulfide + 2 Ferricytochrome c <=> Sulfur + 2 Ferrocytochrome c + 2 H+ (R09499, EC 1.8.2.3). Catalysed by sulfide dehydrogenase [flavocytochrome c] flavoprotein chain: LGT42_005810; cytochrome subunit of sulfide dehydrogenase: LGT42_005690.
Hydrogen sulfide => L-Cysteine. O-Acetyl-L-serine + Hydrogen sulfide <=> L-Cysteine + Acetate (R00897, EC 2.5.1.47). Catalysed by cysteine synthase: cysK (LGT42_003125).

Modules complete in this genome:
Cysteine biosynthesis, serine => cysteine (M00021)
Assimilatory sulfate reduction, sulfate => H2S (M00176)
Sulfide oxidation, sulfide => sulfur (M00985)
